Propanoate metabolism in Pseudomonas aeruginosa
Subsystem of Pseudomonas_aeruginosa_BLD15_1_SEED_model (liaochen1988/Source_code_for_Pseudomonas_Metabolomics_Paper), a genome-scale metabolic model of Pseudomonas aeruginosa. It holds 14 reactions and 17 genes.
The model file names no subsystems; reactions are grouped by the subsystem or pathway that their identifiers have in BiGG, VMH, KEGG or MetaCyc, so a group may be only a fragment of its pathway.

1. 2S 3R 3 hydroxybutane 1 2 3 tricarboxylate pyruvate lyase succinate forming (rxn00289_c0), EC 4.1.3.30
   Methylisocitrate <=> Pyruvate + Succinate  (cytosol_0)
   Genes: fig|287.6641.peg.4982

2. Malonyl CoA pyruvate carboxytransferase (rxn00258_c0), EC 2.1.3.1
   Pyruvate + Malonyl-CoA <=> Acetyl-CoA + Oxaloacetate  (cytosol_0)
   Genes: fig|287.6641.peg.465

3. (S)-2-Methyl-3-oxopropanoyl-CoA:pyruvate carboxyltransferase (rxn00678_c0), EC 2.1.3.1
   Pyruvate + D-methylmalonyl-CoA <=> Oxaloacetate + Propionyl-CoA  (cytosol_0)
   Genes: fig|287.6641.peg.465

4. propanoyl CoA oxaloacetate C propanoyltransferase thioester hydrolysing 1 carboxyethyl forming (rxn00679_c0), EC 2.3.3.5, 4.1.3.31
   H2O + Oxaloacetate + Propionyl-CoA => CoA + H+ + 2-Methylcitrate  (cytosol_0)
   Genes: fig|287.6641.peg.4983

5. 2-Hydroxybutane-1,2,3-tricarboxylate hydro-lyase (rxn03060_c0), EC 4.2.1.79
   2-Methylcitrate <=> H2O + cis-2-Methylaconitate  (cytosol_0)
   Genes: fig|287.6641.peg.4986

6. (2S,3R)-3-Hydroxybutane-1,2,3-tricarboxylate hydro-lyase (rxn03061_c0), EC 4.2.1.99
   Methylisocitrate <=> H2O + cis-2-Methylaconitate  (cytosol_0)
   Genes: fig|287.6641.peg.4185 or fig|287.6641.peg.3948

7. propanoyl CoA phosphate propanoyltransferase (rxn00670_c0), EC 2.3.1.-, 2.3.1.222, 2.3.1.8
   Phosphate + Propionyl-CoA <=> CoA + Propionyl phosphate  (cytosol_0)
   Genes: fig|287.6641.peg.4943

8. ATP propanoate phosphotransferase (rxn00985_c0), EC 2.7.2.1, 2.7.2.15
   ATP + Propionate <=> ADP + Propionyl phosphate  (cytosol_0)
   Genes: fig|287.6641.peg.4942 or fig|287.6641.peg.2372

9. Propanoate:CoA ligase (ADP-forming) (rxn00669_c0), EC 6.2.1.13
   ATP + CoA + Propionate <=> ADP + Phosphate + Propionyl-CoA  (cytosol_0)
   Genes: fig|287.6641.peg.1530 and unknown gene

10. 3 oxopropanoate NADP oxidoreductase CoA malonylating (rxn00532_c0), EC 1.2.1.-, 1.2.1.18, 1.2.1.75
   NADP + CoA + 3-Oxopropanoate <=> NADPH + H+ + Malonyl-CoA  (cytosol_0)
   Genes: fig|287.6641.peg.1993

11. (S)-Methylmalonyl-CoA hydrolase (rxn01995_c0), EC 3.1.2.17
   H2O + D-methylmalonyl-CoA <=> CoA + H+ + Methylmalonate  (cytosol_0)
   Genes: fig|287.6641.peg.2657 or fig|287.6641.peg.6571 or fig|287.6641.peg.1348

12. Propane-1,3-diol:NAD+ 1-oxidoreductase (rxn01710_c0), EC 1.1.1.1, 1.1.1.202
   NADH + H+ + Propanal <=> NAD + Optal  (cytosol_0)
   Genes: fig|287.6641.peg.3379

13. 2-Hydroxybutyrate:NAD+ oxidoreductase (rxn00741_c0), EC 1.1.1.27
   NAD + 2-Hydroxybutyrate <=> NADH + H+ + 2-Oxobutyrate  (cytosol_0)
   Genes: fig|287.6641.peg.5686 or fig|287.6641.peg.3171

14. propanoyl CoA formate C propanoyltransferase (rxn04794_c0), EC 2.3.1.-, 2.3.1.54
   CoA + 2-Oxobutyrate => Propionyl-CoA + Formate  (cytosol_0)
   Genes: unknown gene

Genes: fig|287.6641.peg.465, fig|287.6641.peg.4983, fig|287.6641.peg.4982, fig|287.6641.peg.1993, fig|287.6641.peg.4943, fig|287.6641.peg.1530, fig|287.6641.peg.4986, fig|287.6641.peg.4942, fig|287.6641.peg.2372, fig|287.6641.peg.4185, fig|287.6641.peg.3948, fig|287.6641.peg.2657, fig|287.6641.peg.6571, fig|287.6641.peg.1348, fig|287.6641.peg.3379, fig|287.6641.peg.5686, fig|287.6641.peg.3171